Glycine, serine and threonine metabolism in Acinetobacter baumannii strain 470.1738
Subsystem of iCN718 strain model 470.1738, a genome-scale metabolic model of Acinetobacter baumannii strain 470.1738. It holds 20 reactions and 37 genes.

- L-Aspartate + ATP C10H12N5O13P3 → 4-Phospho-L-aspartate + ADP C10H12N5O10P2 in the cytosol. Aspartate kinase (EC 2.7.2.4), encoded by ABAYE2596.
- 4-Phospho-L-aspartate + H+ + NADPH → L-Aspartate 4-semialdehyde + NADP+ + Phosphate in the cytosol. Aspartate-semialdehyde dehydrogenase (EC 1.2.1.11), encoded by ABAYE3348.
- ATP C10H12N5O13P3 + L-Homoserine → ADP C10H12N5O10P2 + H+ + O-Phospho-L-homoserine in the cytosol. Homoserine kinase (EC 2.7.1.39), encoded by ABAYE0244.
- H2O + O-Phospho-L-homoserine → Phosphate + L-Threonine in the cytosol. Threonine synthase (EC 4.2.3.1), encoded by ABAYE3531.
- L-Threonine → 2-Oxobutanoate + Ammonium in the cytosol. L-threonine deaminase (EC 4.3.1.19), encoded by ABAYE0691 or ABAYE1083 or ABAYE1649.
- ATP C10H12N5O13P3 + L-Threonine + TRNA(Thr) → AMP C10H12N5O7P + Diphosphate + L-Threonyl-tRNA(Thr) in the cytosol. Threonyl-tRNA synthetase (EC 6.1.1.3), encoded by ABAYE3169.
- 3-Phospho-D-glycerate + NAD+ → 3-Phosphohydroxypyruvate + H+ + NADH in the cytosol. Phosphoglycerate dehydrogenase (EC 1.1.1.95), encoded by ABAYE0332.
- 3-Phosphohydroxypyruvate + L-Glutamate → 2-Oxoglutarate + O-Phospho-L-serine in the cytosol. Phosphoserine transaminase (EC 2.6.1.52), encoded by ABAYE0877.
- L-2,4-Diaminobutanoate + 2-Oxoglutarate + 2 H+ → L-Aspartate 4-semialdehyde + L-Glutamate in the cytosol. DABAAT (EC 2.6.1.76), encoded by ABAYE1026.
- H2O + O-Phospho-L-serine → Phosphate + L-Serine in the cytosol. Phosphoserine phosphatase (L-serine) (EC 3.1.3.3), encoded by ABAYE0098.
- L-Serine ⇌ Ammonium + Pyruvate in the cytosol. L-serine deaminase (EC 4.3.1.15, 4.3.1.17, 4.3.1.19), encoded by ABAYE2377 or (ABAYE0691 or ABAYE1083 or ABAYE1649).
- D-Serine ⇌ Ammonium + Pyruvate in the cytosol. D-serine deaminase (EC 4.3.1.18), encoded by ABAYE2819.
- ATP C10H12N5O13P3 + L-Serine + TRNA(Ser) → AMP C10H12N5O7P + Diphosphate + L-Seryl-tRNA(Ser) in the cytosol. Seryl-tRNA synthetase (EC 6.1.1.11), encoded by ABAYE0757.
- L-Serine + 5,6,7,8-Tetrahydrofolate ⇌ Glycine + H2O + 5,10-Methylenetetrahydrofolate in the cytosol. Glycine hydroxymethyltransferase, reversible (EC 2.1.2.1), encoded by ABAYE2577 or ABAYE2646.
- ATP C10H12N5O13P3 + Glycine + TRNA(Gly) → AMP C10H12N5O7P + Glycyl-tRNA(Gly) + Diphosphate in the cytosol. Glycyl-tRNA synthetase (EC 6.1.1.14), encoded by ABAYE0367 and ABAYE0368.
- Dihydrolipoyl carrier protein LarG + NAD+ → H+ + Lipoyl carrier protein LarG + NADH in the cytosol. Dihydrolipoamide dehydrogenase, encoded by ABAYE0505 or ABAYE0782 or ABAYE1945.
- Betaine aldehyde + H2O + NAD+ → Glycine betaine + 2 H+ + NADH in the cytosol. Betaine-aldehyde dehydrogenase (EC 1.2.1.8), encoded by ABAYE1066 or ABAYE2867.
- Betaine aldehyde + FAD + H2O → FADH2 + Glycine betaine + 2 H+ in the cytosol. BEF, encoded by ABAYE2868.
- Aminoacetone + O2 ⇌ Hydrogen peroxide + Methylglyoxal + Ammonia in the cytosol. CAOPT, encoded by tynA [ABAYE1710].
- H+ + Methylglyoxal + NADPH → Acetol cytosol + NADP+ in the cytosol. Aldose reductase (methylglyoxal) (EC 1.1.1, 1.1.1.-), encoded by ABAYE0043 or ABAYE0109 or ABAYE0479 or ABAYE1356 or ABAYE2589 or ABAYE2607 or ABAYE2613 or ABAYE2618 or ABAYE2845 or ABAYE3187 or ABAYE3378.